One subsystem of 1196184.3 (emmamglass/PATHGENN), a genome-scale metabolic model of Listeria monocytogenes serotype 1/2a str. 08-6997: 3 reactions and 7 genes.
The model file names no subsystems; reactions are grouped by the subsystem or pathway that their identifiers have in BiGG, VMH, KEGG or MetaCyc, so a group may be only a fragment of its pathway.
Identifiers like fbt:D770_25305 are KEGG genes, often of other species, which seem to stand in for this genome's matching genes.

1. Indole Acetamide Hydrolase, EC 3.5.1.4
   Indole-3-acetamide + H2O → Indoleacetate + NH3  (cytosol)
   Genes: fbt:D770_25305 or lagg:B0E33_10030 or lmn:LM5578_0257 or lmn:LM5578_0928

2. Acetyl-CoA:aralkylamine N-acetyltransferase, EC 2.3.1.87
   Serotonin + Acetyl-CoA → N-Acetylserotonin + CoA + H+  (cytosol)
   Genes: daf:Desaf_0496

3. Hydorogen-peroxide:hydrogen-peroxide oxidoreductase, EC 1.11.1.21, 1.11.1.6
   2 3-Hydroxyanthranilate + 4 O2 → 2 O2- + Cinnavalininate + 2 H2O2 + 2 H+  (cytosol)
   Genes: lmn:LM5578_0074 or rsa:RSal33209_0845

Subsystem: Tryptophan metabolism